A KEGG organism pathway
Organism: Sulfitobacter sp. D7 (Prokaryotes > Bacteria > Alphaproteobacteria > Sulfitobacter)
The steps and any description are KEGG's general ones. This genome's genes are matched to them by orthology.

Reactions
* Methylphosphonate => alpha-D-Ribose 1-methylphosphonate 5-triphosphate. ATP + Methylphosphonate <=> alpha-D-Ribose 1-methylphosphonate 5-triphosphate + Adenine (R10185, EC 2.7.8.37). Catalysed by alpha-D-ribose 1-methylphosphonate 5-triphosphate synthase subunit PhnL: B5M07_05410; alpha-D-ribose 1-methylphosphonate 5-triphosphate synthase subunit PhnI: B5M07_05425; alpha-D-ribose 1-methylphosphonate 5-triphosphate synthase subunit PhnH: B5M07_05430; alpha-D-ribose 1-methylphosphonate 5-triphosphate synthase subunit PhnG: B5M07_05435.
* alpha-D-Ribose 1-methylphosphonate 5-triphosphate => alpha-D-Ribose 1-methylphosphonate 5-phosphate. alpha-D-Ribose 1-methylphosphonate 5-triphosphate + H2O <=> alpha-D-Ribose 1-methylphosphonate 5-phosphate + Diphosphate (R10186, EC 3.6.1.63). Catalysed by alpha-D-ribose 1-methylphosphonate 5-triphosphate diphosphatase: B5M07_05395, B5M07_13670.
* alpha-D-Ribose 1-methylphosphonate 5-phosphate => Methane + alpha-D-Ribose 1,2-cyclic phosphate 5-phosphate. alpha-D-Ribose 1-methylphosphonate 5-phosphate + S-Adenosyl-L-methionine + Reduced acceptor <=> alpha-D-Ribose 1,2-cyclic phosphate 5-phosphate + Methane + L-Methionine + 5'-Deoxyadenosine + Acceptor (R10204, EC 4.7.1.1). Catalysed by alpha-D-ribose 1-methylphosphonate 5-phosphate C-P lyase: B5M07_05420.
* alpha-D-Ribose 1,2-cyclic phosphate 5-phosphate => D-Ribose 1,5-bisphosphate. alpha-D-Ribose 1,2-cyclic phosphate 5-phosphate + H2O <=> D-Ribose 1,5-bisphosphate (R10205, EC 3.1.4.55). Catalysed by phosphoribosyl 1,2-cyclic phosphate phosphodiesterase: B5M07_07135.

The pathway described above: Phosphonate and phosphinate metabolism - Sulfitobacter sp. D7
KEGG pathway suld00440
Class: Metabolism > Metabolism of other amino acids
